# Pyrimidine metabolism - Prochlorococcus marinus MIT 9301
KEGG pathway pmg00240
Organism: Prochlorococcus marinus MIT 9301 (Prokaryotes > Bacteria > Cyanobacteriota > Prochlorococcus)
The steps and any description are KEGG's general ones. This genome's genes are matched to them by orthology.
Class: Metabolism > Nucleotide metabolism

## Pyrimidine ribonucleotide biosynthesis, UMP => UDP/UTP,CDP/CTP (module M00052, complete in this genome)
Step 1: UMP <=> UDP. ATP + UMP <=> ADP + UDP (R00158, EC 2.7.4.22). Catalysed by uridylate kinase: pyrH (P9301_05481).
Step 2: UDP <=> UTP. ATP + UDP <=> ADP + UTP (R00156, EC 2.7.4.6). Catalysed by nucleoside-diphosphate kinase: ndk (P9301_00491).
Step 3: UTP => CTP. ATP + UTP + Ammonia <=> ADP + Orthophosphate + CTP (R00571, EC 6.3.4.2). Catalysed by CTP synthase: pyrG (P9301_18801). Alternatively: ATP + UTP + L-Glutamine + H2O <=> ADP + Orthophosphate + CTP + L-Glutamate (R00573, EC 6.3.4.2). Catalysed by CTP synthase: pyrG.
Step 4: CTP <=> CDP. ATP + CDP <=> ADP + CTP (R00570, EC 2.7.4.6). Catalysed by nucleoside-diphosphate kinase: ndk.

## De novo pyrimidine biosynthesis, glutamine (+ PRPP) => UMP (module M00051, partly present)
Step 1: L-Glutamine => Carbamoyl phosphate. 2 ATP + L-Glutamine + HCO3- + H2O <=> 2 ADP + Orthophosphate + L-Glutamate + Carbamoyl phosphate (R00575, EC 6.3.5.5). Catalysed by carbamoyl-phosphate synthase large subunit: carB (P9301_10451); carbamoyl-phosphate synthase small subunit: carA (P9301_09071).
Step 2: Carbamoyl phosphate => N-Carbamoyl-L-aspartate. Carbamoyl phosphate + L-Aspartate <=> Orthophosphate + N-Carbamoyl-L-aspartate (R01397, EC 2.1.3.2). Catalysed by aspartate carbamoyltransferase catalytic subunit: pyrB (P9301_02551).
Step 3: N-Carbamoyl-L-aspartate <=> (S)-Dihydroorotate. (S)-Dihydroorotate + H2O <=> N-Carbamoyl-L-aspartate (R01993, EC 3.5.2.3). Catalysed by dihydroorotase: P9301_05951.
Step 4: (S)-Dihydroorotate <=> Orotate. (S)-Dihydroorotate + Quinone <=> Orotate + Hydroquinone (R01868, EC 1.3.5.2). Catalysed by dihydroorotate dehydrogenase: pyrD (P9301_02191).
Step 5: Orotate + 5-Phospho-alpha-D-ribose 1-diphosphate <=> Orotidine 5'-phosphate. Orotidine 5'-phosphate + Diphosphate <=> Orotate + 5-Phospho-alpha-D-ribose 1-diphosphate (R01870, EC 2.4.2.10). Catalysed by orotate phosphoribosyltransferase: pyrE (P9301_02991).
Step 6: Orotidine 5'-phosphate => UMP. Orotidine 5'-phosphate <=> UMP + CO2 (R00965, EC 4.1.1.23). Catalysed by orotidine-5'-phosphate decarboxylase: pyrF (P9301_15141).

## Pyrimidine deoxyribonucleotide biosynthesis, UDP => dTTP (module M00938, partly present)
Step 1: UDP => dUDP. Reaction R02018. No gene is listed for this step.
Step 2: dUDP <=> dUTP. ATP + dUDP <=> ADP + dUTP (R02331, EC 2.7.4.6). Catalysed by nucleoside-diphosphate kinase: ndk.
Step 3: dUTP => dUMP. Reaction R02100. No gene is listed for this step.
Step 4: dUMP => dTMP. 5,10-Methylenetetrahydrofolate + dUMP + NADPH + H+ <=> Tetrahydrofolate + dTMP + NADP+ (R06613, EC 2.1.1.148). Catalysed by thymidylate synthase (FAD): thy1 (P9301_02661).
Step 5: dTMP => dTDP. ATP + dTMP <=> ADP + dTDP (R02094, EC 2.7.4.9). Catalysed by dTMP kinase: tmk (P9301_01491).
Step 6: dTDP <=> dTTP. ATP + dTDP <=> ADP + dTTP (R02093, EC 2.7.4.6). Catalysed by nucleoside-diphosphate kinase: ndk.

## Further reactions
  Uracil => UMP. UMP + Diphosphate <=> Uracil + 5-Phospho-alpha-D-ribose 1-diphosphate (R00966, EC 2.4.2.9). Catalysed by uracil phosphoribosyltransferase: upp (P9301_08361); pyrimidine operon attenuation protein / uracil phosphoribosyltransferase: pyrR (P9301_16231).
  UMP => Uridine. UMP + H2O <=> Uridine + Orthophosphate (R00963, EC 3.1.3.5). Catalysed by 5'/3'-nucleotidase: surE (P9301_14561).
  Uridine => UMP. ATP + Uridine <=> ADP + UMP (R00964, EC 2.7.1.48). Catalysed by uridine kinase: P9301_10701.
  Uridine => UMP. UTP + Uridine <=> UDP + UMP (R00967). Catalysed by uridine kinase: P9301_10701.
  Uridine => UMP. GTP + Uridine <=> GDP + UMP (R00968, EC 2.7.1.48). Catalysed by uridine kinase: P9301_10701.
  Uridine => UMP. ITP + Uridine <=> IDP + UMP (R00970). Catalysed by uridine kinase: P9301_10701.
  Uridine => UMP. dGTP + Uridine <=> dGDP + UMP (R01880). Catalysed by uridine kinase: P9301_10701.
  Uridine => UMP. dTTP + Uridine <=> dTDP + UMP (R02097). Catalysed by uridine kinase: P9301_10701.
  Uridine => UMP. dCTP + Uridine <=> dCDP + UMP (R02327). Catalysed by uridine kinase: P9301_10701.
  Uridine => UMP. dUTP + Uridine <=> dUDP + UMP (R02332). Catalysed by uridine kinase: P9301_10701.
  dUMP => dUDP. ATP + dUMP <=> ADP + dUDP (R02098, EC 2.7.4.9). Catalysed by dTMP kinase: tmk.
  dUMP => Deoxyuridine. dUMP + H2O <=> Deoxyuridine + Orthophosphate (R02102, EC 3.1.3.5). Catalysed by 5'/3'-nucleotidase: surE.
  dTMP => Thymidine. dTMP + H2O <=> Thymidine + Orthophosphate (R01569, EC 3.1.3.5). Catalysed by 5'/3'-nucleotidase: surE.
  dTTP => dTMP. dTTP + H2O <=> dTMP + Diphosphate (R11323, EC 3.6.1.-). Catalysed by nucleoside triphosphate pyrophosphatase: maf (P9301_13511).
  UTP => UMP. UTP + H2O <=> UMP + Diphosphate (R00662, EC 3.6.1.-). Catalysed by nucleoside triphosphate pyrophosphatase: maf.
  UTP => dUTP. dUTP + Thioredoxin disulfide + H2O <=> UTP + Thioredoxin (R02023, EC 1.17.4.2). Catalysed by ribonucleotide reductase, class II: nrdJ (P9301_07141).
  CTP => CMP. CTP + H2O <=> CMP + Diphosphate (R00515, EC 3.6.1.-). Catalysed by nucleoside triphosphate pyrophosphatase: maf.
  Cytosine => Uracil. Cytosine + H2O <=> Uracil + Ammonia (R00974, EC 3.5.4.1). Catalysed by cytosine/creatinine deaminase: codA (P9301_14901).
  Cytidine => CMP. ATP + Cytidine <=> ADP + CMP (R00513, EC 2.7.1.48). Catalysed by uridine kinase: P9301_10701.
  CMP => Cytidine. CMP + H2O <=> Cytidine + Orthophosphate (R00511, EC 3.1.3.5). Catalysed by 5'/3'-nucleotidase: surE.
  Cytidine => CMP. UTP + Cytidine <=> UDP + CMP (R00516). Catalysed by uridine kinase: P9301_10701.
  CMP <=> CDP. ATP + CMP <=> ADP + CDP (R00512, EC 2.7.4.25). Catalysed by pantoate ligase / CMP/dCMP kinase: cmk (P9301_17821).
  dCDP <=> dCTP. ATP + dCDP <=> ADP + dCTP (R02326, EC 2.7.4.6). Catalysed by nucleoside-diphosphate kinase: ndk.
  dCMP => Deoxycytidine. dCMP + H2O <=> Deoxycytidine + Orthophosphate (R01664, EC 3.1.3.5). Catalysed by 5'/3'-nucleotidase: surE.
  dCMP <=> dCDP. ATP + dCMP <=> ADP + dCDP (R01665, EC 2.7.4.25). Catalysed by pantoate ligase / CMP/dCMP kinase: cmk.
  2'-Deoxy-5-hydroxymethylcytidine-5'-diphosphate => 2'-Deoxy-5-hydroxymethylcytidine-5'-triphosphate. 2'-Deoxy-5-hydroxymethylcytidine-5'-diphosphate + ATP <=> 2'-Deoxy-5-hydroxymethylcytidine-5'-triphosphate + ADP (R00139, EC 2.7.4.6). Catalysed by nucleoside-diphosphate kinase: ndk.
  dCTP => dUTP. dCTP + H2O <=> dUTP + Ammonia (R02325, EC 3.5.4.13). Catalysed by dCTP deaminase: dcd (P9301_02671).
  Cytidine => CMP. GTP + Cytidine <=> GDP + CMP (R00517, EC 2.7.1.48). Catalysed by uridine kinase: P9301_10701.
  Cytidine => CMP. dATP + Cytidine <=> dADP + CMP (R01548). Catalysed by uridine kinase: P9301_10701.
  Cytidine => CMP. dGTP + Cytidine <=> dGDP + CMP (R02091). Catalysed by uridine kinase: P9301_10701.
  Cytidine => CMP. dCTP + Cytidine <=> dCDP + CMP (R02371). Catalysed by uridine kinase: P9301_10701.
  Cytidine => CMP. dUTP + Cytidine <=> dUDP + CMP (R02372). Catalysed by uridine kinase: P9301_10701.
  CTP => dCTP. dCTP + Thioredoxin disulfide + H2O <=> CTP + Thioredoxin (R02022, EC 1.17.4.2). Catalysed by ribonucleotide reductase, class II: nrdJ.
  5-Methylcytosine => Thymine. 5-Methylcytosine + H2O <=> Thymine + Ammonia (R01411, EC 3.5.4.1). Catalysed by cytosine/creatinine deaminase: codA.
  3'-UMP => Uridine. 3'-UMP + H2O <=> Uridine + Orthophosphate (R01877, EC 3.1.3.6). Catalysed by 5'/3'-nucleotidase: surE.
  3'-CMP => Cytidine. 3'-CMP + H2O <=> Cytidine + Orthophosphate (R02370, EC 3.1.3.6). Catalysed by 5'/3'-nucleotidase: surE.

## Modules complete in this genome
  Pyrimidine ribonucleotide biosynthesis, UMP => UDP/UTP,CDP/CTP (M00052)
